AGORA 1.03 Fusobacterium gonidiaformans ATCC 25563: Peptide metabolism
Organism: Fusobacterium gonidiaformans ATCC 25563
18 reactions and 4 genes.

1. Hydrolysis of L-alanyl-L-aspartate (ALAASP1c)
   L-alanyl-L-aspartate + H2O <-> L-alanine + L-aspartate(1-)  (cytosol)
   Genes: 469615.3.peg.1341 or 469615.3.peg.45 or 469615.3.peg.56 or 469615.3.peg.748

2. Hydrolysis of L-alanyl-L-glutamine (ALAGLN1c)
   L-alanyl-L-glutamine + H2O <-> L-alanine + L-glutamine  (cytosol)
   Genes: 469615.3.peg.1341 or 469615.3.peg.45 or 469615.3.peg.56 or 469615.3.peg.748

3. Hydrolysis of L-alanyl-L-glutamate (ALAGLU1c)
   L-alanyl-L-glutamate + H2O <-> L-alanine + L-glutamate(1-)  (cytosol)
   Genes: 469615.3.peg.1341 or 469615.3.peg.45 or 469615.3.peg.56 or 469615.3.peg.748

4. Hydrolysis of L-alanylglycine (ALAGLY1c)
   L-alanylglycine + H2O <-> L-alanine + Glycine  (cytosol)
   Genes: 469615.3.peg.1341 or 469615.3.peg.45 or 469615.3.peg.56 or 469615.3.peg.748

5. Hydrolysis of L-alanyl-L-histidine (ALAHIS1c)
   L-alanyl-L-histidine + H2O <-> L-alanine + L-histidine  (cytosol)
   Genes: 469615.3.peg.1341 or 469615.3.peg.45 or 469615.3.peg.56 or 469615.3.peg.748

6. Hydrolysis of L-alanyl-L-leucine (ALALEU1c)
   L-alanyl-L-leucine + H2O <-> L-alanine + L-leucine  (cytosol)
   Genes: 469615.3.peg.1341 or 469615.3.peg.45 or 469615.3.peg.56 or 469615.3.peg.748

7. Hydrolysis of L-alanyl-L-threonine (ALATHR1c)
   L-alanyl-L-threonine + H2O <-> L-alanine + L-threonine  (cytosol)
   Genes: 469615.3.peg.1341 or 469615.3.peg.45 or 469615.3.peg.56 or 469615.3.peg.748

8. Hydrolysis of L-methionyl-L-alanine (METALA1c)
   H2O + L-methionyl-L-alanine <-> L-alanine + L-methionine  (cytosol)
   Genes: 469615.3.peg.1341 or 469615.3.peg.45 or 469615.3.peg.56 or 469615.3.peg.748

9. Hydrolysis of Glycyl-L-methionine (GLYMET1c)
   Glycyl-L-methionine + H2O <-> Glycine + L-methionine  (cytosol)
   Genes: 469615.3.peg.1341 or 469615.3.peg.45 or 469615.3.peg.56 or 469615.3.peg.748

10. Hydrolysis of Glycyl-L-asparagine (GLYASN1c)
   Glycyl-L-asparagine + H2O <-> L-asparagine + Glycine  (cytosol)
   Genes: 469615.3.peg.1341 or 469615.3.peg.45 or 469615.3.peg.56 or 469615.3.peg.748

11. Hydrolysis of Glycyl-L-aspartate (GLYASP1c)
   Glycyl-L-aspartate + H2O <-> L-aspartate(1-) + Glycine  (cytosol)
   Genes: 469615.3.peg.1341 or 469615.3.peg.45 or 469615.3.peg.56 or 469615.3.peg.748

12. Hydrolysis of Glycyl-L-glutamine (GLYGLN1c)
   Glycyl-L-glutamine + H2O <-> L-glutamine + Glycine  (cytosol)
   Genes: 469615.3.peg.1341 or 469615.3.peg.45 or 469615.3.peg.56 or 469615.3.peg.748

13. Hydrolysis of Glycyl-L-glutamate (GLYGLU1c)
   Glycyl-L-glutamate + H2O <-> L-glutamate(1-) + Glycine  (cytosol)
   Genes: 469615.3.peg.1341 or 469615.3.peg.45 or 469615.3.peg.56 or 469615.3.peg.748

14. Hydrolysis of Glycylleucine (GLYLEUHYDROc), EC 3.4.11.2
   Glycylleucine + H2O <-> Glycine + L-leucine  (cytosol)
   Genes: 469615.3.peg.1341 or 469615.3.peg.45 or 469615.3.peg.56 or 469615.3.peg.748

15. Hydrolysis of Glycylphenylalanine (GLYPHEHYc), EC 3.4.11.2, 3.4.13
   Glycylphenylalanine + H2O <-> Glycine + L-phenylalanine  (cytosol)
   Genes: 469615.3.peg.1341 or 469615.3.peg.45 or 469615.3.peg.56 or 469615.3.peg.748

16. Hydrolysis of Prolylglycine (GLYPROPRO1c), EC 3.4.13.18
   Glycylproline + H2O <-> Glycine + L-proline  (cytosol)
   Genes: 469615.3.peg.1341 or 469615.3.peg.45 or 469615.3.peg.56 or 469615.3.peg.748

17. Hydrolysis of Glycyl-L-tyrosine (GLYTYR1c)
   Glycyl-L-tyrosine + H2O <-> Glycine + L-tyrosine  (cytosol)
   Genes: 469615.3.peg.1341 or 469615.3.peg.45 or 469615.3.peg.56 or 469615.3.peg.748

18. Gly-Cys aminopeptidase (AMPTASEGC)
   Gly-Cys + H2O -> L-cysteine + Glycine  (cytosol)
   Genes: 469615.3.peg.1341 or 469615.3.peg.45 or 469615.3.peg.56 or 469615.3.peg.748